Phospholipid Biosynthesis CL(16:0/18:1(9Z)/18:1(9Z)/17:0cycw7) (SMP0001386, PW001370)

Organism: Escherichia coli
Category: Metabolite Pathway / Metabolic

Summary
Phospholipids are membrane components in E. coli. The major phospholipids of E. coli are phosphatidylethanolamine, phosphatidylglycerol, and cardiolipin. All phospholipids contain sn-glycerol-3-phosphate esterified with fatty acids at the sn-1 and sn-2 positions. The reaction starts from a glycerone phosphate (dihydroxyacetone phosphate) produced in glycolysis. The glycerone phosphate is transformed into an sn-glycerol 3-phosphate (glycerol 3 phosphate) by NADPH-driven glycerol-3-phosphate dehydrogenase. sn-Glycerol 3-phosphate is transformed to a 1-acyl-sn-glycerol 3-phosphate (lysophosphatidic acid). This can be achieved by an sn-glycerol-3-phosphate acyltransferase that interacts either with a long-chain acyl-CoA or with an acyl-[acp]. The 1-acyl-sn-glycerol 3-phosphate is transformed into a 1,2-diacyl-sn-glycerol 3-phosphate (phosphatidic acid) through a 1-acylglycerol-3-phosphate O-acyltransferase. This compound is then converted into a CPD-diacylglycerol through a CTP phosphatidate cytididyltransferase. CPD-diacylglycerol can be transformed either into an L-1-phosphatidylserine or an L-1-phosphatidylglycerol-phosphate through a phosphatidylserine synthase or a phosphatidylglycerophosphate synthase, respectively. The L-1-phosphatidylserine transforms into L-1-phosphatidylethanolamine through a phosphatidylserine decarboxylase. On the other hand, L-1-phosphatidylglycerol-phosphate gets transformed into an L-1-phosphatidyl-glycerol through a phosphatidylglycerophosphatase. These 2 products combine to produce a cardiolipin and an ethanolamine. The L-1 phosphatidyl-glycerol can also interact with cardiolipin synthase resulting in a glycerol and a cardiolipin.

Reactions
1. Dihydroxyacetone phosphate + Hydrogen Ion + NADPH => NADP + Glycerol 3-phosphate; catalysed by glycerol-3-phosphate dehydrogenase (aerobic) (gpsA); EC 1.1.1.94
2. Acyl carrier protein (acpP) + Glycerol 3-phosphate => Acyl carrier protein (acpP) + LPA(18:1(9Z)/0:0); catalysed by Glycerol-3-phosphate acyltransferase (plsB)
3. LPA(18:1(9Z)/0:0) + Stearoyl-CoA => Coenzyme A + DG(19:1(9Z)/18:1(9Z)/0:0); catalysed by 1-acyl-sn-glycerol-3-phosphate acyltransferase (plsC)
4. Cytidine triphosphate + Hydrogen Ion + DG(19:1(9Z)/18:1(9Z)/0:0) => CDP-DG(19:1(9Z)/18:1(9Z)) + Pyrophosphate; catalysed by Phosphatidate cytidylyltransferase (cdsA)
5. CDP-DG(19:1(9Z)/18:1(9Z)) + Glycerol 3-phosphate => Cytidine monophosphate + Hydrogen Ion + PGP(18:1(9Z)/18:1(9Z)); catalysed by CDP-diacylglycerol--glycerol-3-phosphate 3-phosphatidyltransferase (pgsA)
6. Water + PGP(18:1(9Z)/18:1(9Z)) => PG(18:1(9Z)/18:1(9Z)) + Phosphate; catalysed by phosphatidylglycerophosphatase (pgpB, pgpA)
7. CDP-DG(19:1(9Z)/18:1(9Z)) + L-Serine => Cytidine monophosphate + Hydrogen Ion + PS(19:iso/18:1(9Z)); catalysed by CDP-diacylglycerol--serine O-phosphatidyltransferase (pssA)
8. Acyl carrier protein (acpP) + LPA(18:1(9Z)/0:0) => Acyl carrier protein (acpP) + DG(19:1(9Z)/18:1(9Z)/0:0); catalysed by 1-acyl-sn-glycerol-3-phosphate acyltransferase (plsC)
9. Octadecenoyl-CoA (N-C18:1CoA) + Glycerol 3-phosphate => Coenzyme A + LPA(18:1(9Z)/0:0); catalysed by Glycerol-3-phosphate acyltransferase (plsB)
10. 2 PGP(17:0cycw7c/18:1(9Z)) + Water => Phosphate + 2 PG(17:0cycw7c/18:1(9Z)); catalysed by phosphatidylglycerophosphatase (pgpB, pgpA)
11. Water + 2 PGP(18:1(9Z)/17:0cycw7c) => 2 PG(18:1(9Z)/17:0cycw7c) + Phosphate; catalysed by phosphatidylglycerophosphatase (pgpB, pgpA)
12. PS(16:0/17:0) + Hydrogen Ion => PE(16:0/17:0cycw7c) + Carbon dioxide; catalysed by Phosphatidylserine decarboxylase proenzyme (psd)
13. PG(18:1(9Z)/18:1(9Z)) + PE(16:0/17:0cycw7c) => Ethanolamine + CL(16:0/18:1(9Z)/18:1(9Z)/17:0cycw7c); catalysed by cardiolipin synthase c (clsC)

Linked pathways
glycolysis and pyruvate dehydrogenase (SMP00807)

Proteins
1-acyl-sn-glycerol-3-phosphate acyltransferase (plsC, P26647); Glycerol-3-phosphate dehydrogenase [NAD(P)+] (gpsA, P0A6S7); Phosphatidylglycerophosphatase A (pgpA, P18200); CDP-diacylglycerol--serine O-phosphatidyltransferase (pssA, P23830); Acyl carrier protein (acpP, P0A6A8); Glycerol-3-phosphate acyltransferase (plsB, P0A7A7); CDP-diacylglycerol--glycerol-3-phosphate 3-phosphatidyltransferase (pgsA, P0ABF8); cardiolipin synthase c (clsC, P75919); Phosphatidate cytidylyltransferase (cdsA, P0ABG1); Phosphatidylserine decarboxylase proenzyme (psd, P0A8K1); Phosphatidylglycerophosphatase B (pgpB, P0A924)

Metabolites
CDP-DG(19:1(9Z)/18:1(9Z)); CL(16:0/18:1(9Z)/18:1(9Z)/17:0cycw7c); Carbon dioxide; Coenzyme A; Cytidine monophosphate; Cytidine triphosphate; DG(19:1(9Z)/18:1(9Z)/0:0); Dihydroxyacetone phosphate; Ethanolamine; Glycerol 3-phosphate; Hydrogen Ion; L-Serine; LPA(18:1(9Z)/0:0); NADP; NADPH; Octadecenoyl-CoA (N-C18:1CoA); PE(16:0/17:0cycw7c); PG(17:0cycw7c/18:1(9Z)); PG(18:1(9Z)/17:0cycw7c); PG(18:1(9Z)/18:1(9Z)); PGP(17:0cycw7c/18:1(9Z)); PGP(18:1(9Z)/17:0cycw7c); PGP(18:1(9Z)/18:1(9Z)); PS(16:0/17:0); PS(19:iso/18:1(9Z)); Phosphate; Pyrophosphate; Stearoyl-CoA; Water

References
PMID 26443744, PMID 8041620, PMID 9278503, PMID 16738553, PMID 10074094, PMID 6251087, PMID 6997313, PMID 1557036, PMID 2995358, PMID 2002065, PMID 9205837, PMID 3042771, PMID 7610040, PMID 3003065, PMID 8195097, PMID 9097040, PMID 2846511, PMID 8940025